Cardiolipin Biosynthesis CL(10:0/14:1(9Z)/16:1(11Z)/28:1(9Z)) (SMP0003797, PW004595)

Organism: Saccharomyces cerevisiae
Category: Metabolite Pathway / Metabolic

Description
The biosynthesis of cardiolipin (CL) begins in the endoplasmic reticulum. Glycerone phosphate interacts with an NADPH resulting in the release of NADP and glycerol 3-phosphate. Glycerol 3-phosphate reacts with glycerol-3-phosphate O-acyltransferase resulting in the release of 1-acyl-sn-glycerol 3-phosphate (lysophosphatidic acid or LysoPA). The resulting compound reacts with an acyl-CoA via lysophosphatidate acyltransferase, resulting in the release of a phosphatidic acid (PA or 1,2-diacyl-sn-glycerol 3-phosphate). Phosphatidic acid is transported to the mitochondrial outer membrane. Once in, it gets transported into the mitochondrial inner membrane. The phosphatidic acid reacts with cytidine triphosphate through a phosphatidate cytidyltransferase resulting in the release of a CDP-diacylglycerol (CDP-DG). The resulting compound reacts with a glycerol 3-phosphate through a CDP-diacylglycerol-glycerol-3-phosphate 3-phosphatidyltransferase resulting in the release of cytidine monophosphate and phosphatidylglycerophosphate (PGP). PGP reacts with phosphatidylglycerophosphatase GEP4 resulting in the release of phosphatidylglycerol (PG). PG reacts with a CDP-DG through a cardiolipin synthase resulting in the release of CL and cytidine monophosphate. Cardiolipin remodelling begins with the removal of an acyl chain to form 1-monolysocardiolipin (1-MLCL) via the lipase Cld1p. This is followed by the enzyme Taz1p transferring an acyl chain from a phospholipid (e.g. phosphatidylcholine) to reform cardiolipin.

Reactions
1. Hydrogen Ion + Glycerone phosphate + NADPH => NADP + Glycerol 3-phosphate
2. (2E)-Hexadecenoyl-CoA + Glycerol 3-phosphate => Coenzyme A + 1-palmitoylglycerol 3-phosphate; catalysed by Glycerol-3-phosphate O-acyltransferase (GPT2, SCT1)
3. Palmityl-CoA + 1-palmitoylglycerol 3-phosphate => Coenzyme A + PA(10:0/14:1(9Z)); catalysed by oleoyl-CoA: lysophosphatidate acyltransferase (LOA1, ALE1, TGL4, SLC1, TGL5)
4. Transport: PA(10:0/14:1(9Z)) [Endoplasmic Reticulum] => PA(10:0/14:1(9Z)) [Mitochondrial Outer Membrane]; transporter: ERMES COMPLEX (MMM1, MDM12, MDM10, MDM34)
5. Transport: PA(10:0/14:1(9Z)) [Mitochondrial Outer Membrane] => PA(10:0/14:1(9Z)) [Inner Membrane]; transporter: Ups1/Mdm35p heterodimer (UPS1, MDM35)
6. Cytidine triphosphate + PA(10:0/14:1(9Z)) + Hydrogen Ion => CDP-DG(10:0/14:1(9Z)) + Pyrophosphate; catalysed by Phosphatidate cytidylyltransferase (CDS1, TAM41); EC 2.7.7.41
7. CDP-DG(10:0/14:1(9Z)) + Glycerol 3-phosphate => Cytidine monophosphate + PGP(16:0/16:0) + Hydrogen Ion; catalysed by CDP-diacylglycerol--glycerol-3-phosphate 3-phosphatidyltransferase (PGS1); EC 2.7.8.5
8. Water + PGP(16:0/16:0) => PG(16:0/16:0) + Phosphate; catalysed by Phosphatidylglycerophosphatase GEP4, mitochondrial (GEP4); EC 3.1.3.27
9. PG(16:0/16:0) + CDP-DG(16:1(11Z)/28:1(9Z)) => Cytidine monophosphate + CL(10:0/14:1(9Z)/16:1(11Z)/28:1(9Z)) + Hydrogen Ion; catalysed by Cardiolipin synthase (CMP-forming) (CRD1); EC 2.7.8.41
10. CL(10:0/14:1(9Z)/16:1(11Z)/28:1(9Z)) => CL(10:0/14:1(9Z)/16:1(11Z)/28:1(9Z)) (the change is not specified)
11. CL(10:0/14:1(9Z)/16:1(11Z)/28:1(9Z)) => 1-MLCL(0:0/16:0/16:0/16:0); catalysed by lipase Cldp1 (CENPK1137D_3078)
12. 1-MLCL(0:0/16:0/16:0/16:0) => 2-MLCL(16:0/16:0/16:0/0:0)
13. 2-MLCL(16:0/16:0/16:0/0:0) => 2-MLCL(16:0/16:0/16:0/0:0) (the change is not specified)
14. 2-MLCL(16:0/16:0/16:0/0:0) => CL(10:0/14:1(9Z)/16:1(11Z)/28:1(9Z)); catalysed by transacylase Taz1p (CENPK1137D_1833)

Proteins
Glycerol-3-phosphate O-acyltransferase 2 (GPT2, P36148); Glycerol-3-phosphate O-acyltransferase 1 (SCT1, P32784); acyl-CoA:lyso-phospholipid acyltransferase (ALE1, Q08548); Probable 1-acyl-sn-glycerol-3-phosphate acyltransferase (SLC1, P33333); Lipase 4 (TGL4, P36165); Lysophosphatidic acid:oleoyl-CoA acyltransferase 1 (LOA1, Q06508); Lipase 5 (TGL5, Q12043); CDP-diacylglycerol--glycerol-3-phosphate 3-phosphatidyltransferase (PGS1, P25578); Phosphatidate cytidylyltransferase, mitochondrial (TAM41, P53230); Phosphatidylglycerophosphatase GEP4, mitochondrial (GEP4, P38812); Protein UPS1, mitochondrial (UPS1, Q05776); Mitochondrial distribution and morphology protein 34 (MDM34, P53083); Phosphatidate cytidylyltransferase (CDS1, P38221); Mitochondrial distribution and morphology protein 35 (MDM35, O60200); Maintenance of mitochondrial morphology protein 1 (MMM1, P41800); Mitochondrial distribution and morphology protein 10 (MDM10, P18409); Mitochondrial distribution and morphology protein 12 (MDM12, Q92328); Cardiolipin synthase (CMP-forming) (CRD1, Q07560); lipase Cldp1 (CENPK1137D_3078, N1P9W4); transacylase Taz1p (CENPK1137D_1833, N1NWI7)

Metabolites
(2E)-Hexadecenoyl-CoA; 1-MLCL(0:0/16:0/16:0/16:0); 1-palmitoylglycerol 3-phosphate; 2-MLCL(16:0/16:0/16:0/0:0); CDP-DG(10:0/14:1(9Z)); CDP-DG(16:1(11Z)/28:1(9Z)); CL(10:0/14:1(9Z)/16:1(11Z)/28:1(9Z)); Coenzyme A; Cytidine monophosphate; Cytidine triphosphate; Glycerol 3-phosphate; Glycerone phosphate; Hydrogen Ion; NADP; NADPH; PA(10:0/14:1(9Z)); PG(16:0/16:0); PGP(16:0/16:0); Palmityl-CoA; Phosphate; Pyrophosphate; Water

References
PMID 8196651, PMID 7961476, PMID 15210723, PMID 7476212, PMID 8789261, PMID 9169874, PMID 11544256, PMID 8196765, PMID 24374639, PMID 7608137, PMID 1332308, PMID 8972579, PMID 8203164